One subsystem of Gut microbiome atlas model msp_0668, a genome-scale metabolic model of Coprococcus sp. CAG:782 (metagenomic species pangenome msp_0668): 18 reactions.
The model file names no subsystems; reactions are grouped by the subsystem or pathway that their identifiers have in BiGG, VMH, KEGG or MetaCyc, so a group may be only a fragment of its pathway.

- L-Serine + indol -> H2O + L-Tryptophan in the cytosol. L-Serine hydro-lyase (adding indoleglycerol-phosphate) (EC 4.2.1.20), no gene assigned.
- H+ + Pretyrosine -> H2O + CO2 + L-Phenylalanine in the cytosol. L-Arogenate hydro-lyase (decarboxylating) (EC 4.2.1.51, 4.2.1.91), no gene assigned.
- H2O + Phosphoenolpyruvate + D-Erythrose4-phosphate -> Phosphate + H+ + DAHP in the cytosol. Phosphoenolpyruvate:D-erythrose-4-phosphate (EC 2.5.1.54, 4.1.2.15), no gene assigned.
- DAHP -> Phosphate + H+ + 5-Dehydroquinate in the cytosol. 2-Dehydro-3-deoxy-D-arabino-heptonate 7-phosphate phosphate-lyase (EC 4.2.3.4, 4.6.1.3), no gene assigned.
- 5-Dehydroquinate -> H2O + 3-Dehydroshikimate in the cytosol. 3-Dehydroquinate hydro-lyase (EC 4.2.1.10), no gene assigned.
- NADP + Shikimate <-> NADPH + H+ + 3-Dehydroshikimate in the cytosol. Shikimate:NADP+ 5-oxidoreductase (EC 1.1.1.25, 1.1.1.282), no gene assigned.
- Glyceraldehyde3-phosphate + indol -> Indoleglycerol phosphate in the cytosol. (1S,2R)-1-C-(indol-3-yl)glycerol 3-phosphate (EC 4.1.2.8, 4.2.1.20), no gene assigned.
- ATP + Shikimate -> ADP + 3-phosphoshikimate in the cytosol. ATP:shikimate 3-phosphotransferase (EC 2.7.1.71), no gene assigned.
- Phosphoenolpyruvate + 3-phosphoshikimate <-> Phosphate + H+ + 5-O--1-Carboxyvinyl-3-phosphoshikimate in the cytosol. Phosphoenolpyruvate:3-phosphoshikimate (EC 2.5.1.19), no gene assigned.
- 5-O--1-Carboxyvinyl-3-phosphoshikimate -> Phosphate + H+ + Chorismate in the cytosol. 5-O-(1-Carboxyvinyl)-3-phosphoshikimate phosphate-lyase (EC 4.2.3.5), no gene assigned.
- NH3 + Chorismate -> H2O + Pyruvate + H+ + Anthranilate in the cytosol. Chorismate pyruvate-lyase (amino-accepting) (EC 4.1.3.27), no gene assigned.
- Anthranilate + PRPP -> PPi + N-5-phosphoribosyl-anthranilate in the cytosol. N-(5-Phospho-D-ribosyl)anthranilate:pyrophosphate (EC 2.4.2.18), no gene assigned.
- N-5-phosphoribosyl-anthranilate <-> 1-(2-carboxyphenylamino)-1-deoxyribulose 5-phosphate in the cytosol. N-(5-Phospho-beta-D-ribosyl)anthranilate ketol-isomerase (EC 5.3.1.24), no gene assigned.
- H+ + 1-(2-carboxyphenylamino)-1-deoxyribulose 5-phosphate -> H2O + CO2 + Indoleglycerol phosphate in the cytosol. 1-(2-Carboxyphenylamino)-1-deoxy-D-ribulose-5-phosphate (EC 4.1.1.48), no gene assigned.
- L-Glutamine + Chorismate -> Pyruvate + L-Glutamate + H+ + Anthranilate in the cytosol. Chorismate pyruvate-lyase (amino-accepting) (EC 4.1.3.27), no gene assigned.
- Chorismate -> Prephenate in the cytosol. Chorismate pyruvatemutase (EC 5.4.99.5), no gene assigned.
- H+ + Prephenate -> H2O + CO2 + Phenylpyruvate in the cytosol. Prephenate hydro-lyase (decarboxylating) (EC 4.2.1.51, 4.2.1.91), no gene assigned.
- NAD + Prephenate -> NADH + CO2 + p-hydroxyphenylpyruvate in the cytosol. Prephenate:NAD+ oxidoreductase(decarboxylating) (EC 1.3.1.12, 1.3.1.43, 1.3.1.52), no gene assigned.

Subsystem: Phenylalanine, tyrosine and tryptophan biosynthesis